Sphingolipid Metabolism in an organism or community that the file does not name
Subsystem of iAP1008 (ZenglerLab/AspergillusGEM), a genome-scale metabolic model of an organism or community that the file does not name. It holds 57 reactions and 13 genes.

reaction | equation | compartment | EC | gene rule | PMID
MIP2C124PLC_SC: Mannose  inositol P 2 ceramide  ceramide 1  24C  phospholipase C | H2O + 0.01 Mannose inositol P 2 ceramide ceramide 1 24C yeast specific => H+ + Ceramide 1 Sphinganinen C240 + Mannose inositol P 2 | _c | - | APT_2643 | -
CERH124_copy1: Ceramide 1 hydroxylase  24C | H+ + Nicotinamide adenine dinucleotide phosphate - reduced + O2 + Ceramide 1 Sphinganinen C240 => H2O + Nicotinamide adenine dinucleotide phosphate + Ceramide 2 Phytosphingosinen C240 | _c | - | APT_809 | -
CERS324: Ceramide 3 synthase  24C | H+ + Nicotinamide adenine dinucleotide phosphate - reduced + O2 + Ceramide 2 Phytosphingosinen C240 => H2O + Nicotinamide adenine dinucleotide phosphate + Ceramide 3 Phytosphingosinen C240OH | _c | - | APT_9829 or APT_8427 | -
IPCS324_SC: Inositol phosphorylceramide synthase  ceramide 3  24C   yeast specific | Ceramide 3 Phytosphingosinen C240OH + 0.01 Phosphatidyl 1D myo inositol yeast specific => 0.01 1 2 Diacylglycerol yeast specific + 0.01 Inositol phosphorylceramide ceramide 3 24C yeast specific | _c | - | APT_865 | -
IPC324PLC_SC: Inositol phosphorylceramide  ceramide 3  24C  phospholipase C | H2O + 0.01 Inositol phosphorylceramide ceramide 3 24C yeast specific => H+ + 1D-myo-Inositol 1-phosphate + Ceramide 3 Phytosphingosinen C240OH | _c | - | APT_2643 | -
MIPCS324_SC: Mannose inositol phosphorylceramide synthase  ceramide 3  24C   yeast specific | GDP-D-mannose + 0.01 Inositol phosphorylceramide ceramide 3 24C yeast specific => GDP + H+ + 0.01 Mannose inositol phosphorylceramide ceramide 3 24C yeast specific | _c | - | APT_6479 | -
MIPC324PLC_SC: Mannose inositol phosphorylceramide  ceramide 3  24C  phospholipase C | H2O + 0.01 Mannose inositol phosphorylceramide ceramide 3 24C yeast specific => H+ + Ceramide 3 Phytosphingosinen C240OH + Mannose 1D myo Inositol 1 phosphate | _c | - | APT_2643 | -
IPCS224_SC: Inositol phosphorylceramide synthase  ceramide 2  24C   yeast specific | Ceramide 2 Phytosphingosinen C240 + 0.01 Phosphatidyl 1D myo inositol yeast specific => 0.01 1 2 Diacylglycerol yeast specific + 0.01 Inositol phosphorylceramide ceramide 2 24C yeast specific | _c | - | APT_865 | -
IPC224PLC_SC: Inositol phosphorylceramide  ceramide 2  24C  phospholipase C | H2O + 0.01 Inositol phosphorylceramide ceramide 2 24C yeast specific => H+ + 1D-myo-Inositol 1-phosphate + Ceramide 2 Phytosphingosinen C240 | _c | - | APT_2643 | -
MIPCS224_SC: Mannose inositol phosphorylceramide synthase  ceramide 2  24C   yeast specific | GDP-D-mannose + 0.01 Inositol phosphorylceramide ceramide 2 24C yeast specific => GDP + H+ + 0.01 Mannose inositol phosphorylceramide ceramide 2 24C yeast specific | _c | - | APT_6479 | -
MIPC224PLC_SC: Mannose inositol phosphorylceramide  ceramide 2  24C  phospholipase C | H2O + 0.01 Mannose inositol phosphorylceramide ceramide 2 24C yeast specific => H+ + Ceramide 2 Phytosphingosinen C240 + Mannose 1D myo Inositol 1 phosphate | _c | - | APT_2643 | -
IPCS124_SC: Inositol phosphorylceramide synthase  ceramide 1  24C   yeast specific | Ceramide 1 Sphinganinen C240 + 0.01 Phosphatidyl 1D myo inositol yeast specific => 0.01 1 2 Diacylglycerol yeast specific + 0.01 Inositol phosphorylceramide ceramide 1 24C yeast specific | _c | - | APT_865 | -
IPC124PLC_SC: Inositol phosphorylceramide  ceramide 1  24C  phospholipase C | H2O + 0.01 Inositol phosphorylceramide ceramide 1 24C yeast specific => H+ + 1D-myo-Inositol 1-phosphate + Ceramide 1 Sphinganinen C240 | _c | - | APT_2643 | -
MIPCS124_SC: Mannose inositiol phophorylceramide synthase  ceramide 1  24C   yeast specific | GDP-D-mannose + 0.01 Inositol phosphorylceramide ceramide 1 24C yeast specific => GDP + H+ + 0.01 Mannose inositol phosphorylceramide ceramide 1 24C yeast specific | _c | - | APT_6479 | -
MIPC124PLC_SC: Mannose inositol phosphorylceramide  ceramide 1  24C  phospholipase C | H2O + 0.01 Mannose inositol phosphorylceramide ceramide 1 24C yeast specific => H+ + Ceramide 1 Sphinganinen C240 + Mannose 1D myo Inositol 1 phosphate | _c | - | APT_2643 | -
MIP2C126PLC_SC: Mannose  inositol P 2 ceramide  ceramide 1  26C  phospholipase C | H2O + 0.01 Mannose inositol P 2 ceramide ceramide 1 26C yeast specific => H+ + Ceramide 1 Sphinganinen C260 + Mannose inositol P 2 | _c | - | APT_2643 | -
CERH126_copy1: Ceramide 1 hydroxylase  26C | H+ + Nicotinamide adenine dinucleotide phosphate - reduced + O2 + Ceramide 1 Sphinganinen C260 => H2O + Nicotinamide adenine dinucleotide phosphate + Ceramide 2 Phytosphingosinen C260 | _c | - | APT_809 | -
CERS326: Ceramide 3 synthase  26C | H+ + Nicotinamide adenine dinucleotide phosphate - reduced + O2 + Ceramide 2 Phytosphingosinen C260 => H2O + Nicotinamide adenine dinucleotide phosphate + Ceramide 3 Phytosphingosinen C260OH | _c | - | APT_9829 or APT_8427 | -
IPCS326_SC: Inositol phosphorylceramide synthase  ceramide 3  26C   yeast specific | Ceramide 3 Phytosphingosinen C260OH + 0.01 Phosphatidyl 1D myo inositol yeast specific => 0.01 1 2 Diacylglycerol yeast specific + 0.01 Inositol phosphorylceramide ceramide 3 26C yeast specific | _c | - | APT_865 | -
IPC326PLC_SC: Inositol phosphorylceramide  ceramide 3  26C  phospholipase C | H2O + 0.01 Inositol phosphorylceramide ceramide 3 26C yeast specific => H+ + 1D-myo-Inositol 1-phosphate + Ceramide 3 Phytosphingosinen C260OH | _c | - | APT_2643 | -
MIPCS326_SC: Mannose inositol phosphorylceramide synthase  ceramide 3  26C   yeast specific | GDP-D-mannose + 0.01 Inositol phosphorylceramide ceramide 3 26C yeast specific => GDP + H+ + 0.01 Mannose inositol phosphorylceramide ceramide 3 26C | _c | - | APT_6479 | -
MIPC326PLC_SC: Mannose inositol phosphorylceramide  ceramide 3  26C  phospholipase C | H2O + 0.01 Mannose inositol phosphorylceramide ceramide 3 26C => H+ + Ceramide 3 Phytosphingosinen C260OH + Mannose 1D myo Inositol 1 phosphate | _c | - | APT_2643 | -
IPCS226_SC: Inositol phosphoryceramide synthase  ceramide 2  26C   yeast specific | Ceramide 2 Phytosphingosinen C260 + 0.01 Phosphatidyl 1D myo inositol yeast specific => 0.01 1 2 Diacylglycerol yeast specific + 0.01 Inositol phosphorylceramide ceramide 2 26C yeast specific | _c | - | APT_865 | -
IPC226PLC_SC: Inositol phosphorylceramide  ceramide 2  26C  phospholipase C | H2O + 0.01 Inositol phosphorylceramide ceramide 2 26C yeast specific => H+ + 1D-myo-Inositol 1-phosphate + Ceramide 2 Phytosphingosinen C260 | _c | - | APT_2643 | -
MIPCS226_SC: Mannose inositol phosphorylceramide synthase  ceramide 2  26C   yeast specific | GDP-D-mannose + 0.01 Inositol phosphorylceramide ceramide 2 26C yeast specific => GDP + H+ + 0.01 Mannose inositol phosphorylceramide ceramide 2 26C yeast specific | _c | - | APT_6479 | -
MIPC226PLC_SC: Mannose inositol phosphorylceramide  ceramide 2  26C  phospholipase C | H2O + 0.01 Mannose inositol phosphorylceramide ceramide 2 26C yeast specific => H+ + Ceramide 2 Phytosphingosinen C260 + Mannose 1D myo Inositol 1 phosphate | _c | - | APT_2643 | -
IPCS126_SC: Inositol phosphorylceramide synthase  ceramide 1  26C   yeast specific | Ceramide 1 Sphinganinen C260 + 0.01 Phosphatidyl 1D myo inositol yeast specific => 0.01 1 2 Diacylglycerol yeast specific + 0.01 Inositol phosphorylceramide ceramide 1 26C yeast specific | _c | - | APT_865 | -
IPC126PLC_SC: Inositol phosphorylceramide  ceramide 1  26C  phospholipase C | H2O + 0.01 Inositol phosphorylceramide ceramide 1 26C yeast specific => H+ + 1D-myo-Inositol 1-phosphate + Ceramide 1 Sphinganinen C260 | _c | - | APT_2643 | -
MIPCS126_SC: Mannose inositol phosphorylceramide synthase  ceramide 1  26C   yeast specific | GDP-D-mannose + 0.01 Inositol phosphorylceramide ceramide 1 26C yeast specific => GDP + H+ + 0.01 Mannose inositol phosphorylceramide ceramide 1 26C yeast specific | _c | - | APT_6479 | -
MIPC126PLC_SC: Mannose inositol phosphorylceramide  ceramide 1  26C  phospholipase C | H2O + 0.01 Mannose inositol phosphorylceramide ceramide 1 26C yeast specific => H+ + Ceramide 1 Sphinganinen C260 + Mannose 1D myo Inositol 1 phosphate | _c | - | APT_2643 | -
MIP2C224PLC_SC: Mannose  inositol P 2 ceramide  ceramide 2  24C  phospholipase C | H2O + 0.01 Mannose inositol P 2 ceramide ceramide 2 24C yeast specific => H+ + Ceramide 2 Phytosphingosinen C240 + Mannose inositol P 2 | _c | - | APT_2643 | -
MIP2C226PLC_SC: Mannose  inositol P 2 ceramide  ceramide 2  26C  phospholipase C | H2O + 0.01 Mannose inositol P 2 ceramide ceramide 2 26C yeast specific => H+ + Ceramide 2 Phytosphingosinen C260 + Mannose inositol P 2 | _c | - | APT_2643 | -
MIP2C324PLC_SC: Mannose  inositol P 2 ceramide  ceramide 3  24C  phospholipase C | H2O + 0.01 Mannose inositol P 2 ceramide ceramide 3 24C yeast specific => H+ + Ceramide 3 Phytosphingosinen C240OH + Mannose inositol P 2 | _c | - | APT_2643 | -
MIP2C326PLC_SC: Mannose  inositol P 2 ceramide  ceramide 3  26C  phospholipase C | H2O + 0.01 Mannose inositol P 2 ceramide ceramide 3 26C yeast specific => H+ + Ceramide 3 Phytosphingosinen C260OH + Mannose inositol P 2 | _c | - | APT_2643 | -
SBPP1er: Sphingoid base phosphate phosphatase  sphinganine 1 phosphatase   endoplasmic reticulum | H2O + Sphinganine 1 phosphate => Phosphate + Sphinganine | _r | 3.1.3, 3.1.3.-, 3.1.3.4 | APT_5496 | -
CERS124er: Ceramide 1 synthase  24C   endoplasmic reticular | Sphinganine + Tetracosanoyl CoA n C240CoA => Coenzyme A + H+ + Ceramide 1 Sphinganinen C240 | _r | - | APT_9829 or APT_8427 | -
CERASE124er: Alkaline ceramidase  ceramide 1   endoplasmic reticulum | Coenzyme A + H+ + Ceramide 1 Sphinganinen C240 => Sphinganine + Tetracosanoyl CoA n C240CoA | _r | - | APT_2538 or APT_2349 or APT_2538 | -
CERS126er: Ceramide 1 synthase  26C   endoplasmic reticular | Hexacosanoyl CoA n C260CoA + Sphinganine => Coenzyme A + H+ + Ceramide 1 Sphinganinen C260 | _r | - | APT_9829 or APT_8427 | -
CERASE126er: Alkaline ceramidase  ceramide 1   endoplasmic reticulum | Coenzyme A + H+ + Ceramide 1 Sphinganinen C260 => Hexacosanoyl CoA n C260CoA + Sphinganine | _r | - | APT_2538 or APT_2349 or APT_2538 | -
CERS226er: Ceramide 2 synthase  26C   endoplasmic reticular | Hexacosanoyl CoA n C260CoA + Phytosphingosine => Coenzyme A + H+ + Ceramide 2 Phytosphingosinen C260 | _r | - | APT_9829 or APT_8427 | -
CERASE226er: Alkaline ceramidase  ceramide 2   endoplasmic reticulum | Coenzyme A + H+ + Ceramide 2 Phytosphingosinen C260 => Hexacosanoyl CoA n C260CoA + Phytosphingosine | _r | - | APT_2538 or APT_2349 or APT_2538 | -
CERS224er: Ceramide 2 synthase  24C   endoplasmic reticular | Phytosphingosine + Tetracosanoyl CoA n C240CoA => Coenzyme A + H+ + Ceramide 2 Phytosphingosinen C240 | _r | - | APT_9829 or APT_8427 | -
CERASE224er: Alkaline ceramidase  ceramide 2   endoplasmic reticulum | Coenzyme A + H+ + Ceramide 2 Phytosphingosinen C240 => Phytosphingosine + Tetracosanoyl CoA n C240CoA | _r | - | APT_2538 or APT_2349 or APT_2538 | -
SBPP2er: Sphingoid base phosphate phosphatase  phytosphingosine 1 phosphate   endoplasmic reticulum | H2O + Phytosphingosine 1 phosphate => Phosphate + Phytosphingosine | _r | 3.1.3 | - | -
SERPT: Serine C palmitoyltransferase | H+ + Palmitoyl-CoA (n-C16:0CoA) + L-Serine => CO2 + Coenzyme A + 3 Dehydrosphinganine | _c | 2.3.1.50 | APT_3572 | -
3DSPHR: 3 Dehydrosphinganine reductase | H+ + Nicotinamide adenine dinucleotide phosphate - reduced + 3 Dehydrosphinganine => Nicotinamide adenine dinucleotide phosphate + Sphinganine | _c | 1.1.1.102 | APT_2958 | -
CERS124: Ceramide 1 synthase  24C | Sphinganine + Tetracosanoyl CoA n C240CoA => Coenzyme A + H+ + Ceramide 1 Sphinganinen C240 | _c | - | APT_9829 or APT_8427 | -
CERS126: Ceramide 1 synthase  26C | Hexacosanoyl CoA n C260CoA + Sphinganine => Coenzyme A + H+ + Ceramide 1 Sphinganinen C260 | _c | - | APT_9829 or APT_8427 | -
PSPHS: Phytosphingosine synthesis | H+ + Nicotinamide adenine dinucleotide phosphate - reduced + O2 + Sphinganine => H2O + Nicotinamide adenine dinucleotide phosphate + Phytosphingosine | _c | 1.14.13.169 | APT_809 | -
CERS224: Ceramide 2 synthase  24C | Phytosphingosine + Tetracosanoyl CoA n C240CoA => Coenzyme A + H+ + Ceramide 2 Phytosphingosinen C240 | _c | - | APT_9829 or APT_8427 | -
CERS226: Ceramide 2 synthase  26C | Hexacosanoyl CoA n C260CoA + Phytosphingosine => Coenzyme A + H+ + Ceramide 2 Phytosphingosinen C260 | _c | - | APT_9829 or APT_8427 | -
SLCBK2: Sphingolipid long chain base kinase  phytosphingosine | ATP + Phytosphingosine => ADP + H+ + Phytosphingosine 1 phosphate | _c | 2.7.1.91 | APT_885 | -
PSPHPL: Phytosphingosine phosphate lyase | Phytosphingosine 1 phosphate => 2 Hydroxy hexadecanal + Ethanolamine phosphate | _c | 4.1.2.27 | APT_9694 | -
SLCBK1: Sphingolipid long chain base kinase  sphinganine | ATP + Sphinganine => ADP + H+ + Sphinganine 1 phosphate | _c | 2.7.1.91 | APT_885 | -
SGPL11: sphinganine 1-phosphate aldolase | Sphinganine 1 phosphate => Ethanolamine phosphate + Hexadecanal | _c | - | APT_9694 | -
SPHK21c: Sphingosine kinase | ATP [_c] + Sphingosine cytosol [_x] => ADP [_c] + H+ [_c] + Sphingosine 1-phosphate [_c] | several | 2.7.1.91 | - | -
SGPL13: sphingosine 1-phosphate aldolase | Sphingosine 1-phosphate => Ethanolamine phosphate + Hexadecenal | _c | - | APT_9694 | -

Genes: APT_2958, APT_2538, APT_2349, APT_809, APT_9829, APT_8427, APT_2643, APT_865, APT_6479, APT_9694, APT_5496, APT_3572, APT_885